A KEGG organism pathway
Organism: Lactobacillus johnsonii NCC 533 (Prokaryotes > Bacteria > Bacilli > Lactobacillus)
The steps and any description are KEGG's general ones. This genome's genes are matched to them by orthology.

Genes
- LJ_0841: hypothetical protein [K02851; EC 2.7.8.33, 2.7.8.35]

This pathway is Exopolysaccharide biosynthesis - Lactobacillus johnsonii NCC 533.
KEGG pathway ljo00543
Class: Metabolism > Glycan biosynthesis and metabolism
